Cardiolipin Biosynthesis CL(i-12:0/a-21:0/a-25:0/a-25:0) (SMP0050508, PW051416)

Organism: Homo sapiens
Category: Disease

Description:
Cardiolipin (CL) is an important component of the inner mitochondrial membrane where it constitutes about 20% of the total lipid composition. It is essential for the optimal function of numerous enzymes that are involved in mitochondrial energy metabolism. (Wikipedia) Cardiolipin biosynthesis occurs mainly in the mitochondria, but there also exists an alternative synthesis route for CDP-diacylglycerol that takes place in the endoplasmic reticulum. This second route may supplement this pathway. All membrane-localized enzymes are coloured dark green in the image. First, dihydroxyacetone phosphate (or glycerone phosphate) from glycolysis is used by the cytosolic enzyme glycerol-3-phosphate dehydrogenase [NAD(+)] to synthesize sn-glycerol 3-phosphate. Second, the mitochondrial outer membrane enzyme glycerol-3-phosphate acyltransferase esterifies an acyl-group to the sn-1 position of sn-glycerol 3-phosphate to form 1-acyl-sn-glycerol 3-phosphate (lysophosphatidic acid or LPA). Third, the enzyme 1-acyl-sn-glycerol-3-phosphate acyltransferase converts LPA into phosphatidic acid (PA or 1,2-diacyl-sn-glycerol 3-phosphate) by esterifying an acyl-group to the sn-2 position of the glycerol backbone. PA is then transferred to the inner mitochondrial membrane to continue cardiolipin synthesis. Fourth, magnesium-dependent phosphatidate cytidylyltransferase catalyzes the conversion of PA into CDP-diacylglycerol. Fifth, CDP-diacylglycerol--glycerol-3-phosphate 3-phosphatidyltransferase synthesizes phosphatidylglycerophosphate (PGP). Sixth, phosphatidylglycerophosphatase and protein-tyrosine phosphatase dephosphorylates PGP to form phosphatidylglycerol (PG). Last, cardiolipin synthase catalyzes the synthesis of cardiolipin by transferring a phosphatidyl group from a second CDP-diacylglycerol to PG. It requires a divalent metal cation cofactor. Newly synthesized cardiolipins undergo remodeling, a process carried out by the enzyme tafazzin. A mutated tafazzin gene disrupts this post-synthetic remodeling and causes Barth syndrome (BTHS), an X-linked human disease (PMID: 16973164). BTHS patients seem to lack acyl specificity and consequently, many potential cardiolipin species can exist (PMID: 16226238).

Steps:
1. NADH + Dihydroxyacetone phosphate + Hydrogen Ion => NAD + Glycerol 3-phosphate; catalysed by Glycerol-3-phosphate dehydrogenase [NAD(+)], cytoplasmic (GPD1)
2. Isododecanoyl-CoA + Glycerol 3-phosphate => Coenzyme A + LPA(i-12:0/0:0); catalysed by Glycerol-3-phosphate acyltransferase 1, mitochondrial (GPAM)
3. LPA(i-12:0/0:0) + Anteisoheneicosanoyl-CoA => Coenzyme A + PA(i-12:0/a-21:0); catalysed by 1-acyl-sn-glycerol-3-phosphate acyltransferase epsilon (AGPAT5)
4. Cytidine triphosphate + PA(i-12:0/a-21:0) => CDP-DG(i-12:0/a-21:0) + Pyrophosphate; catalysed by Phosphatidate cytidylyltransferase 2 (CDS2); EC 2.7.7.41
5. CDP-DG(i-12:0/a-21:0) + Glycerol 3-phosphate => Cytidine monophosphate + PGP(i-12:0/a-21:0); catalysed by CDP-diacylglycerol--glycerol-3-phosphate 3-phosphatidyltransferase, mitochondrial (PGS1); EC 2.7.8.5
6. Water + PGP(i-12:0/a-21:0) => Phosphate + PG(i-12:0/a-21:0); catalysed by Phosphatidylglycerophosphatase and protein-tyrosine phosphatase 1 (PTPMT1)
7. PG(i-12:0/a-21:0) + CDP-DG(a-25:0/a-25:0) => Cytidine monophosphate + CL(i-12:0/a-21:0/a-25:0/a-25:0); catalysed by Cardiolipin synthase (CRLS1)

Linked pathways:
Glycolysis via Dihydroxyacetone phosphate

Proteins:
Phosphatidate cytidylyltransferase 2 (CDS2, O95674); Cardiolipin synthase (CRLS1, Q9UJA2); CDP-diacylglycerol--glycerol-3-phosphate 3-phosphatidyltransferase, mitochondrial (PGS1, Q32NB8); Glycerol-3-phosphate acyltransferase 1, mitochondrial (GPAM, Q9HCL2); Glycerol-3-phosphate dehydrogenase [NAD(+)], cytoplasmic (GPD1, P21695); Phosphatidylglycerophosphatase and protein-tyrosine phosphatase 1 (PTPMT1, Q8WUK0); 1-acyl-sn-glycerol-3-phosphate acyltransferase epsilon (AGPAT5, Q9NUQ2)

Metabolites:
Anteisoheneicosanoyl-CoA; CDP-DG(a-25:0/a-25:0); CDP-DG(i-12:0/a-21:0); CL(i-12:0/a-21:0/a-25:0/a-25:0); Coenzyme A; Cytidine monophosphate; Cytidine triphosphate; Dihydroxyacetone phosphate; Glycerol 3-phosphate; Hydrogen Ion; Isododecanoyl-CoA; LPA(i-12:0/0:0); NAD; NADH; PA(i-12:0/a-21:0); PG(i-12:0/a-21:0); PGP(i-12:0/a-21:0); Phosphate; Pyrophosphate; Water

References:
PMID 16678169, PMID 21173190, PMID 22409430, PMID 18238778, PMID 16460752, PMID 24549054, PMID 7772607, PMID 14702039, PMID 17974005